One subsystem of Clostridium difficile 630 (csbl/Jenior_CdifficileGENRE_2021), a genome-scale metabolic model of Clostridioides difficile 630: 3 reactions and 8 genes.
The model file names no subsystems; reactions are grouped by the subsystem or pathway that their identifiers have in BiGG, VMH, KEGG or MetaCyc, so a group may be only a fragment of its pathway.

1. Acetyl-CoA:acetyl-CoA C-acetyltransferase, EC 2.3.1.9
   2 Acetyl-CoA <-> CoA + Acetoacetyl-CoA  (cytosol)
   Genes: 272563_._8_._peg_._3115 or (272563_._8_._peg_._1111 or 272563_._8_._peg_._2800 or 272563_._8_._peg_._3115)

2. primary_alcohol:NAD+ oxidoreductase, EC 1.1.1.1, 1.1.1.71
   NAD + 1-Alcohol <-> NADH + H+ + RCHO  (cytosol)
   Genes: 272563_._8_._peg_._3111 or 272563_._8_._peg_._3150 or 272563_._8_._peg_._3249 or 272563_._8_._peg_._354

3. 4-hydroxybutyryl-CoA dehydratase, EC 4.2.1.-, 4.2.1.17, 4.2.1.55
   4-Hydroxybutyryl-CoA <-> H2O + Crotonyl-CoA  (cytosol)
   Genes: CD630_23410

Subsystem: Fatty Acid Degradation